Pathway: Microbial metabolism in diverse environments - Burkholderia cenocepacia J2315 (part 2 of 3)
KEGG pathway bcj01120
Organism: Burkholderia cenocepacia J2315 (Prokaryotes > Bacteria > Betaproteobacteria > Burkholderia)
Projected from a reference pathway through KEGG orthologs, so not all of it need apply to this organism.

Further reactions:
  Glutarate <=> Glutaryl-CoA. Glutarate + Succinyl-CoA <=> Glutaryl-CoA + Succinate (R13035, EC 2.8.3.-). Catalysed by glutaryl-CoA transferase: BCAL1415.
  Glutaryl-CoA <=> Crotonoyl-CoA. Glutaryl-CoA + Electron-transferring flavoprotein <=> Crotonoyl-CoA + Reduced electron-transferring flavoprotein + CO2 (R02488, EC 1.3.8.6). Catalysed by glutaryl-CoA dehydrogenase: BCAL3191.
  L-Lysine <=> D-Lysine (R00460, EC 5.1.1.10). Catalysed by amino-acid racemase: BCAL2215.
  D-Lysine <=> 6-Amino-2-oxohexanoate (R13034). Catalysed by D-lysine oxidase: BCAL3155, BCAM2276.
  Delta1-Piperideine-2-carboxylate <=> L-Pipecolate. L-Pipecolate + NADP+ <=> Delta1-Piperideine-2-carboxylate + NADPH + H+ (R02203, EC 1.5.1.1, 1.5.1.21). Catalysed by delta1-piperideine-2-carboxylate reductase: BCAM1263; 1-piperideine-2-carboxylate/1-pyrroline-2-carboxylate reductase [NAD(P)H]: BCAM1485.
  L-2-Aminoadipate 6-semialdehyde <=> L-2-Aminoadipate (R13037). Catalysed by L-aminoadipate-semialdehyde dehydrogenase: BCAM2468.
  (R)-2-Hydroxyglutarate <=> 2-Oxoglutarate (R13036, EC 1.1.-.-). Catalysed by (R)-2-hydroxyglutarate dehydrogenase: BCAS0058.
  p-Tolualdehyde <=> Toluate. p-Tolualdehyde + NADP+ + H2O <=> Toluate + NADPH + H+ (R05289, EC 1.2.1.28). Catalysed by benzaldehyde dehydrogenase (NAD): BCAL2795.
  2-Methylbenzaldehyde <=> o-Toluate. 2-Methylbenzaldehyde + NADP+ + H2O <=> o-Toluate + NADPH + H+ (R05663, EC 1.2.1.28). Catalysed by benzaldehyde dehydrogenase (NAD): BCAL2795.
  3-Methylbenzaldehyde <=> m-Methylbenzoate. 3-Methylbenzaldehyde + NADP+ + H2O <=> m-Methylbenzoate + NADPH + H+ (R05664, EC 1.2.1.28). Catalysed by benzaldehyde dehydrogenase (NAD): BCAL2795.
  Acetate <=> Acetyl-CoA. ATP + Acetate + CoA <=> AMP + Diphosphate + Acetyl-CoA (R00235, EC 6.2.1.1). Catalysed by acetyl-CoA synthetase: BCAL1287, acoE (BCAL2284), BCAM2195, acsA (BCAM2372), BCAS0739.
  10-Formyltetrahydrofolate <=> 5,10-Methenyltetrahydrofolate. 5,10-Methenyltetrahydrofolate + H2O <=> 10-Formyltetrahydrofolate + H+ (R01655, EC 3.5.4.9). Catalysed by methylenetetrahydrofolate dehydrogenase (NADP+) / methenyltetrahydrofolate cyclohydrolase: folD (BCAL2212).
  5,10-Methenyltetrahydrofolate <=> 5,10-Methylenetetrahydrofolate. 5,10-Methylenetetrahydrofolate + NADP+ <=> 5,10-Methenyltetrahydrofolate + NADPH (R01220, EC 1.5.1.5). Catalysed by methylenetetrahydrofolate dehydrogenase (NADP+) / methenyltetrahydrofolate cyclohydrolase: folD.
  5,10-Methylenetetrahydrofolate <=> 5-Methyltetrahydrofolate. 5-Methyltetrahydrofolate + NAD+ <=> 5,10-Methylenetetrahydrofolate + NADH + H+ (R07168, EC 1.5.1.54). Catalysed by methylenetetrahydrofolate reductase (NADH): metF (BCAL0147).
  (2R)-3-Sulfolactate <=> 3-Sulfopyruvate. (2R)-3-Sulfolactate + NAD+ <=> 3-Sulfopyruvate + NADH + H+ (R07136, EC 1.1.1.37). Catalysed by malate dehydrogenase: mdh.
  D-Galactonate <=> 2-Dehydro-3-deoxy-D-galactonate. D-Galactonate <=> 2-Dehydro-3-deoxy-D-galactonate + H2O (R03033, EC 4.2.1.6). Catalysed by galactonate dehydratase: BCAL0937.
  L-Aspartate <=> 4-Phospho-L-aspartate. ATP + L-Aspartate <=> ADP + 4-Phospho-L-aspartate (R00480, EC 2.7.2.4). Catalysed by aspartate kinase: ask (BCAL2146).
  4-Phospho-L-aspartate <=> L-Aspartate 4-semialdehyde. L-Aspartate 4-semialdehyde + Orthophosphate + NADP+ <=> 4-Phospho-L-aspartate + NADPH + H+ (R02291, EC 1.2.1.11). Catalysed by aspartate-semialdehyde dehydrogenase: asd (BCAM0986).
  L-Ribulose 5-phosphate <=> D-Xylulose 5-phosphate (R05850, EC 5.1.3.4). Catalysed by L-ribulose-5-phosphate 4-epimerase: BCAM0551.
  2-Dehydro-3-deoxy-D-gluconate <=> 2-Dehydro-3-deoxy-6-phospho-D-gluconate. ATP + 2-Dehydro-3-deoxy-D-gluconate <=> ADP + 2-Dehydro-3-deoxy-6-phospho-D-gluconate (R01541, EC 2.7.1.45). Catalysed by 2-dehydro-3-deoxygluconokinase: BCAL1805, BCAL1855.
  3-Oxopropanoate <=> Acetyl-CoA. 3-Oxopropanoate + CoA + NAD+ <=> Acetyl-CoA + CO2 + NADH + H+ (R00705, EC 1.2.1.18, 1.2.1.27). Catalysed by malonate-semialdehyde dehydrogenase (acetylating) / methylmalonate-semialdehyde dehydrogenase: msdA (BCAL1439), BCAM1151, BCAM1442, mmsA (BCAM2194).
  3-Oxopropanoate <=> Acetyl-CoA. 3-Oxopropanoate + CoA + NADP+ <=> Acetyl-CoA + CO2 + NADPH + H+ (R00706, EC 1.2.1.18). Catalysed by malonate-semialdehyde dehydrogenase (acetylating) / methylmalonate-semialdehyde dehydrogenase: msdA, BCAM1151, BCAM1442, mmsA.
  D-Fructose 6-phosphate <=> D-Fructose 1,6-bisphosphate. ATP + D-Fructose 6-phosphate <=> ADP + D-Fructose 1,6-bisphosphate (R00756, EC 2.7.1.11). Catalysed by 6-phosphofructokinase 2: BCAM0311.
  (S)-Malate <=> Pyruvate + CO2. (S)-Malate + NADP+ <=> Pyruvate + CO2 + NADPH + H+ (R00216, EC 1.1.1.40). Catalysed by malate dehydrogenase (oxaloacetate-decarboxylating)(NADP+): BCAL0205, maeB (BCAL3395), maeB (BCAM0519).
  Benzaldehyde <=> Benzoate. Benzaldehyde + NAD+ + H2O <=> Benzoate + NADH + H+ (R01419, EC 1.2.1.28). Catalysed by benzaldehyde dehydrogenase (NAD): BCAL2795.
  Nitrite <=> Ammonia. Ammonia + 3 NAD+ + 2 H2O <=> Nitrite + 3 NADH + 3 H+ (R00787, EC 1.7.1.15). Catalysed by nitrite reductase (NADH) large subunit: nirB (BCAM1685); nitrite reductase (NADH) small subunit: BCAM1684.
  Thiosulfate <=> Tetrathionate. 2 Thiosulfate + 2 Ferricytochrome c <=> Tetrathionate + 2 Ferrocytochrome c (R00029, EC 1.8.2.2). Catalysed by thiosulfate dehydrogenase: BCAM2443.
  Thiosulfate <=> Sulfate. Thiosulfate + 5 H2O + 8 Ferricytochrome c <=> 2 Sulfate + 8 Ferrocytochrome c + 10 H+ (R10151). Catalysed by sulfane dehydrogenase subunit SoxC: BCAS0416; S-disulfanyl-L-cysteine oxidoreductase SoxD: BCAS0417.
  Acetaldehyde <=> Acetate. Acetaldehyde + NAD+ + H2O <=> Acetate + NADH + H+ (R00710, EC 1.2.1.3). Catalysed by aldehyde dehydrogenase (NAD+): BCAL1831, BCAL2623, BCAS0138, BCAS0277, BCAS0396.
  Acetaldehyde <=> Acetate. Acetaldehyde + NADP+ + H2O <=> Acetate + NADPH + H+ (R00711, EC 1.2.1.-). Catalysed by aldehyde dehydrogenase: acoD (BCAL0064), BCAL1153.
  Glycolate <=> Glyoxylate. Glycolate + NADP+ <=> Glyoxylate + NADPH + H+ (R00465, EC 1.1.1.79). Catalysed by glyoxylate/hydroxypyruvate/2-ketogluconate reductase: BCAL0975, tkrA, BCAL2895; glyoxylate/hydroxypyruvate reductase: BCAL0632, BCAS0384.
  Glycolate <=> Glyoxylate. Glycolate + Oxygen <=> Glyoxylate + Hydrogen peroxide (R00475, EC 1.1.3.15). Catalysed by glycolate dehydrogenase FAD-linked subunit: glcD (BCAL3288), glcD (BCAM2817); glycolate dehydrogenase FAD-binding subunit: glcE (BCAL3289), glcE (BCAM2818); glycolate dehydrogenase iron-sulfur subunit: glcF (BCAL3290), glcF (BCAM2819).
  Glycolate <=> Glyoxylate. Glycolate + Acceptor <=> Glyoxylate + Reduced acceptor (R00476, EC 1.1.99.14). Catalysed by glycolate dehydrogenase FAD-linked subunit: glcD; glycolate dehydrogenase FAD-binding subunit: glcE; glycolate dehydrogenase iron-sulfur subunit: glcF.
  Glycolate <=> Glyoxylate. Glycolate + NAD+ <=> Glyoxylate + NADH + H+ (R00717, EC 1.1.1.29). Catalysed by glycerate dehydrogenase: hprA.
  Succinate <=> Succinyl-CoA. Succinyl-CoA + Acetate <=> Acetyl-CoA + Succinate (R10343, EC 2.8.3.18). Catalysed by succinyl-CoA:acetate CoA-transferase: BCAM1250.
  Fumarate + Acetoacetate <=> 4-Fumarylacetoacetate. Acetoacetate + Fumarate <=> 4-Fumarylacetoacetate + H2O (R01364, EC 3.7.1.2). Catalysed by fumarylacetoacetase: BCAL3183; fumarylacetoacetate (FAA) hydrolase: BCAL0686.
  (S)-Malate <=> Glyoxylate. (S)-Malate + CoA <=> Acetyl-CoA + H2O + Glyoxylate (R00472, EC 2.3.3.9). Catalysed by malate synthase: aceB (BCAL2122), glcB (BCAM2821).
  Pyruvate <=> Phosphoenolpyruvate. ATP + Pyruvate <=> ADP + Phosphoenolpyruvate (R00200, EC 2.7.1.40). Catalysed by pyruvate kinase: pykA (BCAL2840).
  Phosphoenolpyruvate <=> 3-Phosphonopyruvate (R00661, EC 5.4.2.9). Catalysed by phosphoenolpyruvate phosphomutase: BCAM1245.
  3-Phosphonopyruvate <=> Phosphonoacetaldehyde. 3-Phosphonopyruvate <=> Phosphonoacetaldehyde + CO2 (R04053, EC 4.1.1.82). Catalysed by phosphonopyruvate decarboxylase: BCAM1244.
  Phosphonoacetaldehyde <=> Phosphonoacetate. Phosphonoacetaldehyde + NAD+ + H2O <=> Phosphonoacetate + NADH + H+ (R04251, EC 1.2.1.-). Catalysed by phosphonoacetaldehyde dehydrogenase: BCAL0451, BCAM1186, BCAM2493.
  Phosphonoacetate <=> Acetate. Phosphonoacetate + H2O <=> Acetate + Orthophosphate (R00318, EC 3.11.1.2). Catalysed by phosphonoacetate hydrolase: BCAL0450, phnA (BCAM2494).
  Pyruvate <=> Acetyl-CoA. Pyruvate + CoA + NAD+ <=> Acetyl-CoA + CO2 + NADH + H+ (R00209, EC 1.2.1.104). Catalysed by pyruvate dehydrogenase E1 component: BCAL2209, BCAM1944, BCAS0711; dihydrolipoyl dehydrogenase: lpdV (BCAL1215), odhL (BCAL1517), BCAL2207; pyruvate dehydrogenase E2 component (dihydrolipoyllysine-residue acetyltransferase): acoC (BCAL1909), pdhB (BCAL2208).
  Pyruvate + Succinate semialdehyde <=> 2,4-Dihydroxyhept-2-enedioate. Succinate semialdehyde + Pyruvate <=> 2,4-Dihydroxyhept-2-enedioate (R01647, EC 4.1.2.52). Catalysed by 4-hydroxy-2-oxoheptanedioate aldolase: hpaI (BCAM1372).
  Succinate semialdehyde <=> Succinate. Succinate semialdehyde + NAD+ + H2O <=> Succinate + NADH + H+ (R00713, EC 1.2.1.16, 1.2.1.24). Catalysed by succinate-semialdehyde dehydrogenase / glutarate-semialdehyde dehydrogenase: BCAM1542, gabD; succinate-semialdehyde dehydrogenase: BCAL1183.
  Succinate semialdehyde <=> Succinate. Succinate semialdehyde + NADP+ + H2O <=> Succinate + NADPH + H+ (R00714, EC 1.2.1.16, 1.2.1.79). Catalysed by succinate-semialdehyde dehydrogenase / glutarate-semialdehyde dehydrogenase: BCAM1542, gabD; succinate-semialdehyde dehydrogenase: BCAL1183.
  (S)-3-Hydroxybutanoyl-CoA <=> Acetoacetyl-CoA. (S)-3-Hydroxybutanoyl-CoA + NADP+ <=> Acetoacetyl-CoA + NADPH + H+ (R01976, EC 1.1.1.157). Catalysed by 3-hydroxybutyryl-CoA dehydrogenase: BCAM0656, paaH, hbD.
  4-Methylcatechol <=> 3-Methyl-cis,cis-hexadienedioate. 4-Methylcatechol + Oxygen <=> 3-Methyl-cis,cis-hexadienedioate (R05299, EC 1.13.11.1). Catalysed by catechol 1,2-dioxygenase: catA1, catA2.
  3-Methyl-cis,cis-hexadienedioate <=> 3-Methylmuconolactone (R09229, EC 5.5.1.1). Catalysed by muconate cycloisomerase: catB1, catB2.
  Oxaloacetate <=> Phosphoenolpyruvate. GTP + Oxaloacetate <=> GDP + Phosphoenolpyruvate + CO2 (R00431, EC 4.1.1.32). Catalysed by phosphoenolpyruvate carboxykinase (GTP): pckG (BCAM1581).
  Oxaloacetate <=> Phosphoenolpyruvate. ITP + Oxaloacetate <=> IDP + Phosphoenolpyruvate + CO2 (R00726, EC 4.1.1.32). Catalysed by phosphoenolpyruvate carboxykinase (GTP): pckG.
  L-Glutamate <=> L-Glutamine. 2 L-Glutamate + NADP+ <=> L-Glutamine + 2-Oxoglutarate + NADPH + H+ (R00114, EC 1.4.1.13). Catalysed by glutamate synthase (NADPH) large chain: glt1; glutamate synthase (NADPH) small chain: glt2.
  L-Glutamate <=> 2-Oxoglutarate. L-Glutamate + NAD+ + H2O <=> 2-Oxoglutarate + Ammonia + NADH + H+ (R00243, EC 1.4.1.2, 1.4.1.3). Catalysed by glutamate dehydrogenase (NAD(P)+): BCAL3359; glutamate dehydrogenase: BCAM1822.
  2-Oxoglutarate <=> Succinyl-CoA. 2-Oxoglutarate + CoA + NAD+ <=> Succinyl-CoA + CO2 + NADH + H+ (R08549, EC 1.2.1.105). Catalysed by 2-oxoglutarate dehydrogenase E1 component: sucA (BCAL1515); dihydrolipoyl dehydrogenase: lpdV, odhL, BCAL2207; 2-oxoglutarate dehydrogenase E2 component (dihydrolipoamide succinyltransferase): sucB (BCAL1516).
  4-Aminobutanoate <=> Succinate semialdehyde. 4-Aminobutanoate + 2-Oxoglutarate <=> Succinate semialdehyde + L-Glutamate (R01648, EC 2.6.1.19). Catalysed by 4-aminobutyrate aminotransferase: BCAM2561.
  L-Glutamate <=> L-Glutamyl-tRNA(Glu). tRNA(Glu) + L-Glutamate + ATP <=> L-Glutamyl-tRNA(Glu) + Diphosphate + AMP (R05578, EC 6.1.1.17). Catalysed by glutamyl-tRNA synthetase: gltX (BCAL2126).
  L-Glutamyl-tRNA(Glu) <=> (S)-4-Amino-5-oxopentanoate. L-Glutamyl-tRNA(Glu) + NADPH + H+ <=> (S)-4-Amino-5-oxopentanoate + tRNA(Glu) + NADP+ (R04109, EC 1.2.1.70). Catalysed by glutamyl-tRNA reductase: hemA (BCAL0375).
  (S)-4-Amino-5-oxopentanoate <=> 5-Aminolevulinate. 5-Aminolevulinate <=> (S)-4-Amino-5-oxopentanoate (R02272, EC 5.4.3.8). Catalysed by glutamate-1-semialdehyde 2,1-aminomutase: hemL (BCAL3049), BCAM2784.
  5-Aminolevulinate <=> Porphobilinogen. 2 5-Aminolevulinate <=> Porphobilinogen + 2 H2O (R00036, EC 4.2.1.24). Catalysed by porphobilinogen synthase: hemB (BCAL0264).
  Porphobilinogen <=> Hydroxymethylbilane. 4 Porphobilinogen + H2O <=> Hydroxymethylbilane + 4 Ammonia (R00084, EC 2.5.1.61). Catalysed by hydroxymethylbilane synthase: hemC (BCAL2630).
  Hydroxymethylbilane <=> Uroporphyrinogen III. Hydroxymethylbilane <=> Uroporphyrinogen III + H2O (R03165, EC 4.2.1.75). Catalysed by uroporphyrinogen III methyltransferase / synthase: BCAL2629.
  Uroporphyrinogen III <=> Precorrin 2. 2 S-Adenosyl-L-methionine + Uroporphyrinogen III <=> 2 S-Adenosyl-L-homocysteine + Precorrin 2 (R03194, EC 2.1.1.107). Catalysed by uroporphyrin-III C-methyltransferase: cobA (BCAL1708), BCAL2680, BCAM1687; uroporphyrinogen III methyltransferase / synthase: BCAL2629.
  Isocitrate <=> Glyoxylate. Isocitrate <=> Succinate + Glyoxylate (R00479, EC 4.1.3.1). Catalysed by isocitrate/methylisocitrate lyase: aceA, BCAM1588.
  3-Phospho-D-glycerate <=> 3-Phosphonooxypyruvate. 3-Phospho-D-glycerate + NAD+ <=> 3-Phosphonooxypyruvate + NADH + H+ (R01513, EC 1.1.1.95). Catalysed by D-3-phosphoglycerate dehydrogenase / 2-oxoglutarate reductase: BCAL0460, BCAM1715, serA (BCAM2587).
  D-Glyceraldehyde 3-phosphate <=> 3-Phospho-D-glycerate. D-Glyceraldehyde 3-phosphate + NADP+ + H2O <=> 3-Phospho-D-glycerate + NADPH + H+ (R01058, EC 1.2.1.9). Catalysed by glyceraldehyde-3-phosphate dehydrogenase (NADP+): BCAM0498.
  Glycerone phosphate <=> Methylglyoxal. Glycerone phosphate <=> Methylglyoxal + Orthophosphate (R01016, EC 4.2.3.3). Catalysed by methylglyoxal synthase: mgsA (BCAL2385).
  D-Ribose 5-phosphate <=> 5-Phospho-alpha-D-ribose 1-diphosphate. ATP + D-Ribose 5-phosphate <=> AMP + 5-Phospho-alpha-D-ribose 1-diphosphate (R01049, EC 2.7.6.1). Catalysed by ribose-phosphate pyrophosphokinase: prs (BCAL0800).
  L-Lysine <=> N6-Hydroxy-L-lysine. L-Lysine + Oxygen + NADPH + H+ <=> N6-Hydroxy-L-lysine + NADP+ + H2O (R00448, EC 1.14.13.59). Catalysed by lysine N6-hydroxylase: BCAS0043.
  N6-Hydroxy-L-lysine <=> N6-Acetyl-N6-hydroxy-L-lysine. Acetyl-CoA + N6-Hydroxy-L-lysine <=> CoA + N6-Acetyl-N6-hydroxy-L-lysine (R03168, EC 2.3.1.102). Catalysed by acetyl CoA:N6-hydroxylysine acetyl transferase: orbK (BCAL1698), orbL (BCAL1702).
  D-Lysine <=> 6-Amino-2-oxohexanoate. D-Lysine + 2-Oxo acid <=> 6-Amino-2-oxohexanoate + D-Amino acid (R02851, EC 2.6.1.21). Catalysed by D-alanine transaminase: BCAL0705.
  Delta1-Piperideine-2-carboxylate <=> L-Pipecolate. L-Pipecolate + NAD+ <=> Delta1-Piperideine-2-carboxylate + NADH + H+ (R02201, EC 1.5.1.1). Catalysed by 1-piperideine-2-carboxylate/1-pyrroline-2-carboxylate reductase [NAD(P)H]: BCAM1485.
  L-Serine <=> O-Acetyl-L-serine. L-Serine + Acetyl-CoA <=> O-Acetyl-L-serine + CoA (R00586, EC 2.3.1.30). Catalysed by serine O-acetyltransferase: BCAL2155, srpH (BCAM0053), BCAM0540.
  L-Serine <=> 5,10-Methylenetetrahydromethanopterin. L-Serine + 5,6,7,8-Tetrahydromethanopterin <=> 5,10-Methylenetetrahydromethanopterin + Glycine + H2O (R09099, EC 2.1.2.1). Catalysed by glycine hydroxymethyltransferase: glyA.
  2-Phospho-D-glycerate <=> 3-Phospho-D-glycerate (R01518, EC 5.4.2.11). Catalysed by 2,3-bisphosphoglycerate-dependent phosphoglycerate mutase: gpmA (BCAL0739); 2,3-bisphosphoglycerate-dependent phosphoglycerate mutase: BCAL3342.
  alpha-D-Glucose 6-phosphate <=> beta-D-Fructose 6-phosphate (R02740, EC 5.3.1.9). Catalysed by glucose-6-phosphate isomerase: pgi.
  Toluate <=> cis-1,2-Dihydroxy-4-methylcyclohexa-3,5-diene-1-carboxylate. Toluate + Oxygen + NADPH + H+ <=> cis-1,2-Dihydroxy-4-methylcyclohexa-3,5-diene-1-carboxylate + NADP+ (R05291, EC 1.14.12.-). Catalysed by benzoate/toluate 1,2-dioxygenase subunit alpha: benA; benzoate/toluate 1,2-dioxygenase subunit beta: benB; benzoate/toluate 1,2-dioxygenase reductase component: benC.
  Homogentisate <=> 4-Maleylacetoacetate. Homogentisate + Oxygen <=> 4-Maleylacetoacetate (R02519, EC 1.13.11.5). Catalysed by homogentisate 1,2-dioxygenase: hmgA (BCAL3184).
  4-Maleylacetoacetate <=> 4-Fumarylacetoacetate (R03181, EC 5.2.1.2). Catalysed by maleylacetoacetate isomerase: BCAL0792, mhbI (BCAM1273).
  Benzene-1,2,4-triol <=> 2-Maleylacetate. Benzene-1,2,4-triol + Oxygen <=> 2-Maleylacetate (R03891, EC 1.13.11.37). Catalysed by hydroxyquinol 1,2-dioxygenase: BCAL1342.
  Benzene-1,2,4-triol <=> 3-Hydroxy-cis,cis-muconate. Benzene-1,2,4-triol + Oxygen <=> 3-Hydroxy-cis,cis-muconate (R04061, EC 1.13.11.37). Catalysed by hydroxyquinol 1,2-dioxygenase: BCAL1342.
  2,5-Dihydroxybenzoate <=> Maleylpyruvate. 2,5-Dihydroxybenzoate + Oxygen <=> Maleylpyruvate (R02656, EC 1.13.11.4). Catalysed by gentisate 1,2-dioxygenase: mhbD (BCAM1271).
  3-Fumarylpyruvate <=> Fumarate + Pyruvate. 3-Fumarylpyruvate + H2O <=> Fumarate + Pyruvate (R01085, EC 3.7.1.20). Catalysed by fumarylpyruvate hydrolase: mhbH (BCAM1272), BCAM1692.
  4-Hydroxybenzoate <=> Phenol. 4-Hydroxybenzoate <=> Phenol + CO2 (R01238, EC 4.1.1.61). Catalysed by flavin prenyltransferase: BCAL0371, ubiX (BCAM2269).
  3,4-Dihydroxybenzoate <=> 3-Carboxy-cis,cis-muconate. 3,4-Dihydroxybenzoate + Oxygen <=> 3-Carboxy-cis,cis-muconate (R01631, EC 1.13.11.3). Catalysed by protocatechuate 3,4-dioxygenase, alpha subunit: pcaG (BCAM1299); protocatechuate 3,4-dioxygenase, beta subunit: pcaH (BCAM1300).
  Formate <=> CO2. Formate + NAD+ <=> H+ + CO2 + NADH (R00519, EC 1.17.1.9). Catalysed by formate dehydrogenase major subunit: fdsA (BCAL2978), fdnG (BCAM1017); formate dehydrogenase iron-sulfur subunit: fdsB (BCAL2977), fdnH (BCAM1019); formate dehydrogenase subunit delta: fdsD (BCAL2979); formate dehydrogenase subunit gamma: fdsG (BCAL2976), fdnI (BCAM1020).
  4-Hydroxybenzoate <=> 3,4-Dihydroxybenzoate. 4-Hydroxybenzoate + Oxygen + NADPH + H+ <=> 3,4-Dihydroxybenzoate + NADP+ + H2O (R01298, EC 1.14.13.2). Catalysed by p-hydroxybenzoate 3-monooxygenase: pobA (BCAM0057).
  4-Hydroxybenzoate <=> 4-Hydroxybenzoyl-CoA. 4-Hydroxybenzoyl-CoA + H2O <=> 4-Hydroxybenzoate + CoA (R01301, EC 3.1.2.23). Catalysed by 4-hydroxybenzoyl-CoA thioesterase: BCAL1158.
  3-Hydroxybenzoate <=> 2,5-Dihydroxybenzoate. 3-Hydroxybenzoate + Oxygen + NADH + H+ <=> 2,5-Dihydroxybenzoate + NAD+ + H2O (R02589, EC 1.14.13.24). Catalysed by 3-hydroxybenzoate 6-monooxygenase: mhbM (BCAM1274).
  Benzoate <=> (1R,6S)-1,6-Dihydroxycyclohexa-2,4-diene-1-carboxylate. Benzoate + NADPH + H+ + Oxygen <=> (1R,6S)-1,6-Dihydroxycyclohexa-2,4-diene-1-carboxylate + NADP+ (R05622, EC 1.14.12.10). Catalysed by benzoate/toluate 1,2-dioxygenase subunit alpha: benA; benzoate/toluate 1,2-dioxygenase subunit beta: benB; benzoate/toluate 1,2-dioxygenase reductase component: benC.
  Methylamine <=> Formaldehyde. Methylamine + H2O + 2 Amicyanin <=> Formaldehyde + Ammonia + 2 Reduced amicyanin + 2 H+ (R00606, EC 1.4.9.1). Catalysed by methylamine dehydrogenase light chain: BCAM2301; methylamine dehydrogenase heavy chain: BCAM2304.
  Formaldehyde <=> Formate. Formaldehyde + NAD+ + H2O <=> Formate + NADH + H+ (R00604, EC 1.2.1.46). Catalysed by glutathione-independent formaldehyde dehydrogenase: fdhA (BCAM2333).
  S-(Hydroxymethyl)glutathione <=> S-Formylglutathione. S-(Hydroxymethyl)glutathione + NAD+ <=> S-Formylglutathione + NADH + H+ (R06983, EC 1.1.1.284). Catalysed by S-(hydroxymethyl)glutathione dehydrogenase / alcohol dehydrogenase: flhA (BCAL2817).
  S-Formylglutathione <=> Formate. S-Formylglutathione + H2O <=> Formate + Glutathione (R00527, EC 3.1.2.12). Catalysed by S-formylglutathione hydrolase: BCAL2816.
  3-Hydroxybenzaldehyde <=> 3-Hydroxybenzoate. 3-Hydroxybenzaldehyde + NAD+ + H2O <=> 3-Hydroxybenzoate + NADH + H+ (R07667, EC 1.2.1.28). Catalysed by benzaldehyde dehydrogenase (NAD): BCAL2795.
  4-Hydroxybenzaldehyde <=> 4-Hydroxybenzoate. 4-Hydroxybenzaldehyde + NAD+ + H2O <=> 4-Hydroxybenzoate + NADH + H+ (R01293, EC 1.2.1.28). Catalysed by benzaldehyde dehydrogenase (NAD): BCAL2795.
  D-Gluconic acid <=> 6-Phospho-D-gluconate. ATP + D-Gluconic acid <=> ADP + 6-Phospho-D-gluconate (R01737, EC 2.7.1.12). Catalysed by gluconokinase: BCAL3364.
  D-Gluconic acid <=> 2-Keto-D-gluconic acid. D-Gluconic acid + NADP+ <=> 2-Keto-D-gluconic acid + NADPH + H+ (R01739, EC 1.1.1.215). Catalysed by glyoxylate/hydroxypyruvate/2-ketogluconate reductase: BCAL0975, tkrA, BCAL2895.
  D-Gluconic acid <=> 2-Keto-D-gluconic acid. D-Gluconic acid + FAD <=> 2-Keto-D-gluconic acid + FADH2 (R01741, EC 1.1.99.3). Catalysed by gluconate 2-dehydrogenase alpha chain: BCAM1357; gluconate 2-dehydrogenase gamma chain: BCAM1356; gluconate 2-dehydrogenase (acceptor) , cytochrome c subunit: BCAM1358.
  2-Dehydro-3-deoxy-D-gluconate <=> (4S)-4,6-Dihydroxy-2,5-dioxohexanoate. 2-Dehydro-3-deoxy-D-gluconate + NAD+ <=> (4S)-4,6-Dihydroxy-2,5-dioxohexanoate + NADH + H+ (R01542, EC 1.1.1.127). Catalysed by 2-dehydro-3-deoxy-D-gluconate 5-dehydrogenase: kduD (BCAM0155).
  L-Aspartate 4-semialdehyde <=> (2S,4S)-4-Hydroxy-2,3,4,5-tetrahydrodipicolinate. L-Aspartate 4-semialdehyde + Pyruvate <=> (2S,4S)-4-Hydroxy-2,3,4,5-tetrahydrodipicolinate + H2O (R10147, EC 4.3.3.7). Catalysed by 4-hydroxy-tetrahydrodipicolinate synthase: BCAL0644, dapA (BCAL2167), BCAM2771, BCAS0102.
  5-Hydroxyectoine <=> (2S,3S)-2-Acetamido-3-hydroxy-4-aminobutyrate. 5-Hydroxyectoine + H2O <=> (2S,3S)-2-Acetamido-3-hydroxy-4-aminobutyrate (R13638, EC 3.5.4.44). Catalysed by ectoine hydrolase: BCAS0027.
  (2S,3S)-2-Acetamido-3-hydroxy-4-aminobutyrate <=> 4-Amino-L-allothreonine. (2S,3S)-2-Acetamido-3-hydroxy-4-aminobutyrate + H2O <=> 4-Amino-L-allothreonine + Acetate (R13639, EC 3.5.1.125). Catalysed by N2-acetyl-L-2,4-diaminobutanoate deacetylase: BCAS0028.
  2-Oxohept-3-enedioate <=> 2,4-Dihydroxyhept-2-enedioate. 2-Oxohept-3-enedioate + H2O <=> 2,4-Dihydroxyhept-2-enedioate (R04132, EC 4.2.1.-). Catalysed by 2-oxo-hept-3-ene-1,7-dioate hydratase: hpaH (BCAM1371).
  Pimeloyl-CoA <=> 6-Carboxyhex-2-enoyl-CoA. Pimeloyl-CoA + NAD+ <=> 6-Carboxyhex-2-enoyl-CoA + NADH + H+ (R05311, EC 1.3.1.62). Catalysed by pimeloyl-CoA dehydrogenase large subunit: BCAL2327; pimeloyl-CoA dehydrogenase small subunit: BCAL0718, BCAL2326.
  3-Hydroxypimeloyl-CoA <=> 3-Oxopimeloyl-CoA. 3-Hydroxypimeloyl-CoA + NAD+ <=> 3-Oxopimeloyl-CoA + NADH + H+ (R05305, EC 1.1.1.35). Catalysed by 3-hydroxyacyl-CoA dehydrogenase: BCAL0716, BCAL0885, BCAL1979.
  3-Oxopimeloyl-CoA <=> Glutaryl-CoA. 3-Oxopimeloyl-CoA + CoA <=> Glutaryl-CoA + Acetyl-CoA (R05586, EC 2.3.1.16). Catalysed by acetyl-CoA acyltransferase: BCAL1977, BCAM1623, BCAM1629, BCAL0886.
  Xanthine <=> Urate. Xanthine + NAD+ + H2O <=> Urate + NADH + H+ (R02103, EC 1.17.1.4). Catalysed by xanthine dehydrogenase YagR molybdenum-binding subunit: xdhA (BCAL0637); xanthine dehydrogenase YagS FAD-binding subunit: yagS (BCAL0636); xanthine dehydrogenase small subunit: xdhA (BCAL3173); xanthine dehydrogenase large subunit: xdhB (BCAL3172); xanthine dehydrogenase YagT iron-sulfur-binding subunit: yagT (BCAL0635).
  5-Hydroxyisourate <=> 5-Hydroxy-2-oxo-4-ureido-2,5-dihydro-1H-imidazole-5-carboxylate. 5-Hydroxyisourate + H2O <=> 5-Hydroxy-2-oxo-4-ureido-2,5-dihydro-1H-imidazole-5-carboxylate (R06601, EC 3.5.2.17). Catalysed by 5-hydroxyisourate hydrolase: BCAL2030, BCAL3085, BCAL3086.
  (S)-Allantoin <=> Allantoate. (S)-Allantoin + H2O <=> Allantoate (R02425, EC 3.5.2.5). Catalysed by allantoinase: BCAL2040.
  Allantoate <=> (S)-Ureidoglycolate + Urea. Allantoate + H2O <=> (S)-Ureidoglycolate + Urea (R02422, EC 3.5.3.4). Catalysed by allantoicase: BCAL2038, BCAL3380.
  Urea <=> HCO3- + Ammonia. Urea + 2 H2O <=> HCO3- + 2 Ammonia (R13420, EC 3.5.1.5). Catalysed by urease subunit alpha: ureC (BCAL3106); urease subunit beta: ureB (BCAL3105); urease subunit gamma: ureA (BCAL3104).
  Ammonia <=> L-Glutamine. ATP + L-Glutamate + Ammonia <=> ADP + Orthophosphate + L-Glutamine (R00253, EC 6.3.1.2). Catalysed by glutamine synthetase: BCAL0600, glnA (BCAL2224), BCAL2238, puuA (BCAM2094).
  (S)-Ureidoglycine <=> (S)-Ureidoglycolate. (S)-Ureidoglycine + H2O <=> (S)-Ureidoglycolate + Ammonia (R05554, EC 3.5.3.26). Catalysed by (S)-ureidoglycine aminohydrolase: BCAM2638.
  (S)-Allantoin <=> (R)(-)-Allantoin (R03925, EC 5.1.99.3). Catalysed by allantoin racemase: hyuE (BCAL2041), BCAM1134.
  Urate <=> 5-Hydroxyisourate. Urate + NADH + H+ + Oxygen <=> 5-Hydroxyisourate + NAD+ + H2O (R09514, EC 1.14.13.113). Catalysed by FAD-dependent urate hydroxylase: BCAM0608.
  Acrylic acid <=> Acrylamide. Acrylic acid + Ammonia <=> Acrylamide + H2O (R05551, EC 3.5.1.4). Catalysed by amidase: BCAL0148, BCAM0538, BCAM0641, amiE (BCAM1315), BCAM1544, BCAM1828.
  Sulfite <=> Sulfate. Sulfite + Quinone + H2O <=> Sulfate + Hydroquinone (R11487, EC 1.8.5.6). Catalysed by sulfite dehydrogenase (quinone) subunit SoeA: BCAM1174; sulfite dehydrogenase (quinone) subunit SoeB: BCAM1175; sulfite dehydrogenase (quinone) subunit SoeC: dmsC (BCAM1176).
  O-Succinyl-L-homoserine + Hydrogen sulfide <=> L-Homocysteine + Succinate (R01288, EC 2.5.1.-). Catalysed by O-succinylhomoserine sulfhydrylase: metZ (BCAM0999).
  Hydrogen sulfide <=> Polysulfide. n Hydrogen sulfide + n Quinone <=> Polysulfide + n Hydroquinone (R10152, EC 1.8.5.4). Catalysed by sulfide:quinone oxidoreductase: BCAL1819.
  3-Oxoadipate <=> 2-Maleylacetate. 3-Oxoadipate + NAD+ <=> 2-Maleylacetate + NADH + H+ (R02988, EC 1.3.1.32). Catalysed by maleylacetate reductase: tftE (BCAL1340), macA (BCAM0470).
  3-Oxoadipate <=> 2-Maleylacetate. 3-Oxoadipate + NADP+ <=> 2-Maleylacetate + NADPH + H+ (R02989, EC 1.3.1.32). Catalysed by maleylacetate reductase: tftE, macA.
  3-Oxoadipate <=> 3-Oxoadipyl-CoA. Succinyl-CoA + 3-Oxoadipate <=> Succinate + 3-Oxoadipyl-CoA (R02990, EC 2.8.3.6). Catalysed by 3-oxoadipate CoA-transferase, alpha subunit: pcaI (BCAM0058); 3-oxoadipate CoA-transferase, beta subunit: pcaJ (BCAM0059).
  Methanethiol <=> Hydrogen sulfide. Methanethiol + Oxygen + H2O <=> Hydrogen sulfide + Formaldehyde + Hydrogen peroxide (R01851, EC 1.8.3.4). Catalysed by methanethiol oxidase: BCAL2786.
  Thiosulfate <=> Sulfite. Thiosulfate + Cyanide ion <=> Sulfite + Thiocyanate (R01931, EC 2.8.1.1). Catalysed by thiosulfate/3-mercaptopyruvate sulfurtransferase: BCAM0907.
  D-Glucose 1-phosphate <=> UDP-glucose. UTP + D-Glucose 1-phosphate <=> Diphosphate + UDP-glucose (R00289, EC 2.7.7.9). Catalysed by UTP--glucose-1-phosphate uridylyltransferase: galU (BCAL1447), gtaB (BCAM1010).
  UDP-glucose <=> UDP-glucuronate. UDP-glucose + H2O + 2 NAD+ <=> UDP-glucuronate + 2 NADH + 2 H+ (R00286, EC 1.1.1.22). Catalysed by UDPglucose 6-dehydrogenase: udg (BCAL2946), bceC (BCAM0855), BCAM2034.
  O-Phospho-L-serine <=> L-Serine. O-Phospho-L-serine + H2O <=> L-Serine + Orthophosphate (R00582, EC 3.1.3.3). Catalysed by phosphoserine phosphatase: BCAL1852.
  (R)-Lactate <=> Pyruvate. (R)-Lactate + NAD+ <=> Pyruvate + NADH + H+ (R00704, EC 1.1.1.28). Catalysed by D-lactate dehydrogenase (quinone): dld (BCAL2487); D-lactate dehydrogenase: ldhA (BCAL3179).
  Ethanol <=> Acetaldehyde. Ethanol + NADP+ <=> Acetaldehyde + NADPH + H+ (R00746, EC 1.1.1.2). Catalysed by alcohol dehydrogenase (NADP+): BCAL0488.
  Ethanol <=> Acetaldehyde. Ethanol + NAD+ <=> Acetaldehyde + NADH + H+ (R00754, EC 1.1.1.1). Catalysed by S-(hydroxymethyl)glutathione dehydrogenase / alcohol dehydrogenase: flhA; alcohol dehydrogenase, propanol-preferring: BCAM0286, adhA (BCAM1570), BCAS0075.
  D-Fructose 1-phosphate <=> Glycerone phosphate. D-Fructose 1-phosphate <=> Glycerone phosphate + D-Glyceraldehyde (R02568, EC 4.1.2.13). Catalysed by fructose-bisphosphate aldolase, class II: cbbA.
  alpha-D-Glucose <=> beta-D-Glucose (R01602, EC 5.1.3.3). Catalysed by aldose 1-epimerase: BCAL3401, BCAM0765, BCAS0353.
  D-Glucono-1,5-lactone <=> D-Gluconic acid. D-Glucono-1,5-lactone + H2O <=> D-Gluconic acid (R01519, EC 3.1.1.17). Catalysed by gluconolactonase: BCAM2586.
  beta-D-Glucose <=> beta-D-Glucose 6-phosphate. ATP + beta-D-Glucose <=> ADP + beta-D-Glucose 6-phosphate (R01600, EC 2.7.1.2). Catalysed by glucokinase: glk (BCAL3044).
  alpha-D-Glucose <=> alpha-D-Glucose 6-phosphate. ATP + alpha-D-Glucose <=> ADP + alpha-D-Glucose 6-phosphate (R01786, EC 2.7.1.2). Catalysed by glucokinase: glk.
  D-Glucose 1-phosphate <=> alpha-D-Glucose 6-phosphate (R00959, EC 5.4.2.2). Catalysed by phosphomannomutase / phosphoglucomutase: manB (BCAL3113).
  Butanal <=> Butanoyl-CoA. Butanal + CoA + NAD+ <=> Butanoyl-CoA + NADH + H+ (R01172, EC 1.2.1.10, 1.2.1.87). Catalysed by acetaldehyde dehydrogenase: BCAM2122; acetaldehyde/propanal dehydrogenase: mhpF.
  Butanoyl-CoA <=> Crotonoyl-CoA. Butanoyl-CoA + NAD+ <=> Crotonoyl-CoA + NADH + H+ (R01171, EC 1.3.1.44). Catalysed by enoyl-[acyl-carrier protein] reductase / trans-2-enoyl-CoA reductase (NAD+): BCAM2650.
  myo-Inositol <=> 2,4,6/3,5-Pentahydroxycyclohexanone. myo-Inositol + NAD+ <=> 2,4,6/3,5-Pentahydroxycyclohexanone + NADH + H+ (R01183, EC 1.1.1.18). Catalysed by myo-inositol 2-dehydrogenase / D-chiro-inositol 1-dehydrogenase: BCAL0917, idh (BCAL1435).
  2,4,6/3,5-Pentahydroxycyclohexanone <=> 3D-3,5/4-Trihydroxycyclohexane-1,2-dione. 2,4,6/3,5-Pentahydroxycyclohexanone <=> 3D-3,5/4-Trihydroxycyclohexane-1,2-dione + H2O (R02782, EC 4.2.1.44). Catalysed by inosose dehydratase: BCAL1428, BCAL1436.
  3D-3,5/4-Trihydroxycyclohexane-1,2-dione <=> 5-Deoxy-D-glucuronate. 3D-3,5/4-Trihydroxycyclohexane-1,2-dione + H2O <=> 5-Deoxy-D-glucuronate (R08603, EC 3.7.1.22). Catalysed by 3D-(3,5/4)-trihydroxycyclohexane-1,2-dione acylhydrolase (decyclizing): BCAL1429.
  5-Deoxy-D-glucuronate <=> 2-Deoxy-5-keto-D-gluconic acid (R08503, EC 5.3.1.30). Catalysed by 5-deoxy-glucuronate isomerase: BCAL1427.
  2-Deoxy-5-keto-D-gluconic acid <=> 2-Deoxy-5-keto-D-gluconic acid 6-phosphate. 2-Deoxy-5-keto-D-gluconic acid + ATP <=> 2-Deoxy-5-keto-D-gluconic acid 6-phosphate + ADP (R05661, EC 2.7.1.92). Catalysed by 5-dehydro-2-deoxygluconokinase: BCAL1430.
  Benzoyl phosphate <=> Benzoate. Benzoyl phosphate + H2O <=> Benzoate + Orthophosphate (R01421, EC 3.6.1.7). Catalysed by acylphosphatase: BCAM2733.
  Pyridoxine <=> Pyridoxal. Pyridoxine + NADP+ <=> Pyridoxal + NADPH + H+ (R01708, EC 1.1.1.65). Catalysed by pyridoxine 4-dehydrogenase: BCAM0585.
  Pyridoxamine <=> Pyridoxal. Pyridoxamine + H2O + Oxygen <=> Pyridoxal + Ammonia + Hydrogen peroxide (R01710, EC 1.4.3.5). Catalysed by pyridoxamine 5'-phosphate oxidase: pdxH (BCAL2782), BCAM0526.
